One subsystem of Lactobacillus odoratitofui DSM 19909 = JCM 15043 (Tjmoutinho/Lactobacillus), a genome-scale metabolic model of Secundilactobacillus odoratitofui DSM 19909 = JCM 15043: 10 reactions and 30 genes.
The model file names no subsystems; reactions are grouped by the subsystem or pathway that their identifiers have in BiGG, VMH, KEGG or MetaCyc, so a group may be only a fragment of its pathway.

1. (R)-Lactate:ferricytochrome-c 2-oxidoreductase, EC 1.1.2.4
   2 Cytochrome c3+ + D-Lactate <=> Pyruvate + 2 H+ + 2 Cytochrome c2+  (cytosol)
   Genes: 1423776_._3_._peg_._1466 or 1423776_._3_._peg_._2332 or 1423776_._3_._peg_._2333 or 1423776_._3_._peg_._3848

2. Pyruvate:oxygen 2-oxidoreductase (phosphorylating), EC 1.2.3.3
   O2 + Phosphate + Pyruvate + H+ => CO2 + H2O2 + Acetylphosphate  (cytosol)
   Genes: 1423776_._3_._peg_._1519 or 1423776_._3_._peg_._2078 or 1423776_._3_._peg_._3504 or 1423776_._3_._peg_._3505 or 1423776_._3_._peg_._3506 or 1423776_._3_._peg_._894 or 1423776_._3_._peg_._895

3. diphosphate:acetate phosphotransferase, EC 2.7.2.12
   PPi + Acetate <=> Phosphate + Acetylphosphate  (cytosol)
   Genes: 1423776_._3_._peg_._1435 or 1423776_._3_._peg_._2446 or 1423776_._3_._peg_._2450 or 1423776_._3_._peg_._2451 or 1423776_._3_._peg_._3595 or 1423776_._3_._peg_._3596

4. (R)-Lactate:NAD+ oxidoreductase, EC 1.1.1.28
   NAD + D-Lactate <=> NADH + Pyruvate + H+  (cytosol)
   Genes: (1423776_._3_._peg_._1466 or 1423776_._3_._peg_._2332 or 1423776_._3_._peg_._2333 or 1423776_._3_._peg_._3848) or (1423776_._3_._peg_._1466 or 1423776_._3_._peg_._2332 or 1423776_._3_._peg_._2333 or 1423776_._3_._peg_._3848)

5. (S)-Lactate:ferricytochrome-c 2-oxidoreductase, EC 1.1.2.3
   2 Cytochrome c3+ + L-Lactate <=> Pyruvate + 2 H+ + 2 Cytochrome c2+  (cytosol)
   Genes: 1423776_._3_._peg_._1504 or 1423776_._3_._peg_._1843 or 1423776_._3_._peg_._358 or 1423776_._3_._peg_._3780 or 1423776_._3_._peg_._3781 or 1423776_._3_._peg_._3881 or 1423776_._3_._peg_._3882

6. ATP:pyruvate,phosphate phosphotransferase, EC 2.7.9.1
   ATP + Phosphate + Pyruvate <=> PPi + AMP + Phosphoenolpyruvate + 2 H+  (cytosol)
   Genes: 1423776_._3_._peg_._712 or 1423776_._3_._peg_._713

7. oxaloacetate carboxy-lyase (pyruvate-forming), EC 1.1.1.38, 1.1.1.40, 4.1.1.112
   Oxaloacetate + H+ => CO2 + Pyruvate  (cytosol)
   Genes: 1423776_._3_._peg_._3442

8. (S)-malate:NAD+ oxidoreductase (decarboxylating), EC 1.1.1.38, 1.1.1.39
   NAD + L-Malate => NADH + CO2 + Pyruvate  (cytosol)
   Genes: 1423776_._3_._peg_._999

9. (S)-Malate:NADP+ oxidoreductase(oxaloacetate-decarboxylating), EC 1.1.1.40
   NADP + L-Malate => NADPH + CO2 + Pyruvate  (cytosol)
   Genes: 1423776_._3_._peg_._1849

10. (S)-lactate acetaldehyde-lyase (formate-forming), EC 4.1.2.36
   L-Lactate <=> Formate + Acetaldehyde  (cytosol)
   Genes: 1423776_._3_._peg_._738

Genes: 1423776_._3_._peg_._1519, 1423776_._3_._peg_._2078, 1423776_._3_._peg_._3504, 1423776_._3_._peg_._3505, 1423776_._3_._peg_._3506, 1423776_._3_._peg_._894, 1423776_._3_._peg_._895, 1423776_._3_._peg_._1466, 1423776_._3_._peg_._2332, 1423776_._3_._peg_._2333, 1423776_._3_._peg_._3848, 1423776_._3_._peg_._3442, 1423776_._3_._peg_._1504, 1423776_._3_._peg_._1843, 1423776_._3_._peg_._358, 1423776_._3_._peg_._3780, 1423776_._3_._peg_._3781, 1423776_._3_._peg_._3881, 1423776_._3_._peg_._3882, 1423776_._3_._peg_._712, 1423776_._3_._peg_._713, 1423776_._3_._peg_._999, 1423776_._3_._peg_._1435, 1423776_._3_._peg_._2446, 1423776_._3_._peg_._2450, 1423776_._3_._peg_._2451, 1423776_._3_._peg_._3595, 1423776_._3_._peg_._3596, 1423776_._3_._peg_._1849, 1423776_._3_._peg_._738

Subsystem: Pyruvate metabolism